A KEGG organism pathway
Organism: Burkholderia cepacia GG4 (Prokaryotes > Bacteria > Betaproteobacteria > Burkholderia)
The steps and any description are KEGG's general ones. This genome's genes are matched to them by orthology.

Genes
- GEM_1480: transcription-repair coupling factor [K03723; EC 5.6.2.4]
- GEM_0662: excinuclease ABC subunit A [K03701]
- GEM_1206: excinuclease ABC, B subunit [K03702]
- GEM_2376: UvrC protein [K03703]
- GEM_1988: UvrD/REP helicase [K03657; EC 5.6.2.4]
- GEM_4878: DNA polymerase I [K02335; EC 2.7.7.7]
- GEM_1416: NAD-dependent DNA ligase [K01972; EC 6.5.1.2]
- GEM_4243: helicase c2 [K10844; EC 5.6.2.3]

Name of this pathway: Nucleotide excision repair - Burkholderia cepacia GG4
KEGG pathway bct03420
Class: Genetic Information Processing > Replication and repair
